C_reinhardtii_iCre1355_auto (ankueken/network_reduction_by_balanced_complexes): Nicotinate and nicotinamide metabolism
Organism: an organism or community that the file does not name
7 reactions.
The model file names no subsystems; reactions are grouped by the subsystem or pathway that their identifiers have in BiGG, VMH, KEGG or MetaCyc, so a group may be only a fragment of its pathway.

1. NADPH:NAD+ oxidoreductase (NNOR_f), EC 1.6.1.1, 1.6.1.2, 1.6.1.3
   NAD+ + NADPH -> NADH + NADP+  (mitochondrion)

2. NAD+ phosphohydrolase (NPH), EC 3.6.1.22, 3.6.1.9
   H2O + NAD+ -> AMP C10H12N5O7P + 3 H+ + NMN C11H14N2O8P  (cytosol)

3. ATP:nicotinamide-nucleotide adenylyltransferase (ANNAT_f), EC 2.7.7.1, 2.7.7.18
   ATP C10H12N5O13P3 + 2 H+ + NMN C11H14N2O8P -> NAD+ + Diphosphate  (cytosol)

4. Nicotinamide phosphoribosyltransferase (NAPT_f), EC 2.4.2.12
   NMN C11H14N2O8P + Diphosphate -> Nicotinamide + 5-Phospho-alpha-D-ribose 1-diphosphate  (cytosol)

5. Nicotinamide phosphoribosyltransferase (NAPT_b), EC 2.4.2.12
   Nicotinamide + 5-Phospho-alpha-D-ribose 1-diphosphate -> NMN C11H14N2O8P + Diphosphate  (cytosol)

6. ATP:nicotinamide-nucleotide adenylyltransferase (ANNAT_b), EC 2.7.7.1, 2.7.7.18
   NAD+ + Diphosphate -> ATP C10H12N5O13P3 + 2 H+ + NMN C11H14N2O8P  (cytosol)

7. NADPH:NAD+ oxidoreductase (NNOR_b), EC 1.6.1.1, 1.6.1.2, 1.6.1.3
   NADH + NADP+ -> NAD+ + NADPH  (mitochondrion)